Fatty Acid Degradation in Streptococcus intermedius
Subsystem of 1338.85 (emmamglass/PATHGENN), a genome-scale metabolic model of Streptococcus intermedius. It holds 3 reactions and 4 genes.
The model file names no subsystems; reactions are grouped by the subsystem or pathway that their identifiers have in BiGG, VMH, KEGG or MetaCyc, so a group may be only a fragment of its pathway.
Identifiers like dex:HWD60_13890 are KEGG genes, often of other species, which seem to stand in for this genome's matching genes.

- Crotonyl-CoA + H2O <-> (S)-3-Hydroxybutyryl-CoA in the cytosol. Probable Enoyl-Coa Hydratase/Isomerase (EC 4.2.1.-, 4.2.1.17, 4.2.1.55), encoded by dex:HWD60_13890.
- 1-Alcohol + NAD <-> RCHO + NADH + H+ in the cytosol. primary_alcohol:NAD+ oxidoreductase (EC 1.1.1.1, 1.1.1.71), encoded by sie:SCIM_0289 or sie:SCIM_0062 or srat:FY406_08510.
- 2 Acetyl-CoA -> CoA + Acetoacetyl-CoA in the cytosol. Beta-Acetoacetyl Coenzyme A Thiolase (EC 2.3.1.9), no gene assigned.

Genes: dex:HWD60_13890, sie:SCIM_0289, sie:SCIM_0062, srat:FY406_08510